S40_minglc_871_04-11-2021 (andreas-wagner-uzh/community-assembly-2022): Phosphonate and phosphinate metabolism
Organism: an organism or community that the file does not name
4 reactions.
The model file names no subsystems; reactions are grouped by the subsystem or pathway that their identifiers have in BiGG, VMH, KEGG or MetaCyc, so a group may be only a fragment of its pathway.

- H2O + Phosphonoacetaldehyde -> Phosphate + Acetaldehyde in the cytosol. 2-Phosphonoacetaldehyde phosphonohydrolase, no gene assigned.
- Phosphoenolpyruvate <-> 3-Phosphonopyruvate in the cytosol. Phosphoenolpyruvate 2,3-phosphonomutase, no gene assigned.
- L-Glutamate + 3-Phosphonopyruvate -> 2-Oxoglutarate + Phosphonoalanine in the cytosol. rxn02844, no gene assigned.
- H2O + 3-Phosphonopyruvate <-> Phosphate + Pyruvate in the cytosol. rxn11734, no gene assigned.